Alanine and aspartate metabolism in Escherichia coli P0304816 5
Subsystem of AGORA2 Escherichia coli P0304816 5, a genome-scale metabolic model of Escherichia coli P0304816 5, version 2.01. It holds 10 reactions and 13 genes.

- L-alanine <=> D-alanine in the cytosol. Alanine Racemase (EC 5.1.1.1), encoded by 1116181.3.1725.peg or 1116181.3.4784.peg. Rhea 20252; KEGG R00401; MetaNetX MNXR95693.
- 2 D-alanine + ATP => ADP + D-Alanyl-D-alanine + proton + hydrogenphosphate in the cytosol. D-alanine--D-alanine ligase (EC 6.3.2.4), no gene assigned. MetaNetX MNXR614.
- D-alanine + Flavin adenine dinucleotide oxidized + Water => Flavin adenine dinucleotide reduced + Ammonium + Pyruvate in the cytosol. D-Amino acid dehydrogenase (EC 1.4.99.1), encoded by ECP03048165_RS08960. MetaNetX MNXR82105.
- N(omega)-(L-Arginino)succinate <=> L-arginine + Fumarate in the cytosol. Argininosuccinate Lyase (EC 4.3.2.1), encoded by 1116181.3.1685_25.peg or 1116181.3.4688_26.peg. Rhea 24023; KEGG R01086; MetaNetX MNXR95948.
- L-aspartate + ATP + L-citrulline => AMP + N(omega)-(L-Arginino)succinate + proton + Diphosphate in the cytosol. Argininosuccinate Synthase (EC 6.3.4.5), encoded by 1116181.3.3862_23.peg. Rhea 10935; KEGG R01954; MetaNetX MNXR95949.
- L-aspartate + ATP + L-glutamine + Water => AMP + L-asparagine + L-glutamate + proton + Diphosphate in the cytosol. Asparagine Synthase (Glutamine-Hydrolysing) (EC 6.3.5.4), encoded by 1116181.3.1114_11.peg. Rhea 12231; KEGG R00578; MetaNetX MNXR96059.
- L-asparagine + Water => L-aspartate + Ammonium in the cytosol. L-Asparagine Amidohydrolase / Cyanoamino Acid Metabolism / Nitrogen Metabolism Ec:3.5.1.1 Ec:3.5.1.38, encoded by 1116181.3.2335_16.peg or 1116181.3.3623_15.peg. MetaNetX MNXR81754.
- L-aspartate + ATP + Ammonium => AMP + L-asparagine + proton + Diphosphate in the cytosol. asparagine synthetase (EC 6.3.1.1), encoded by 1116181.3.4422.peg. MetaNetX MNXR81756.
- L-aspartate => Fumarate + Ammonium in the cytosol. L-aspartase (EC 4.3.1.1), encoded by ECP03048165_RS24960. Rhea 16604; KEGG R00490; MetaNetX MNXR96099.
- 2-Oxoglutarate + L-aspartate <=> L-glutamate + Oxaloacetate in the cytosol. Aspartate Transaminase (EC 2.6.1.1), encoded by 1116181.3.1347.peg or 1116181.3.5170.peg. Rhea 21827; KEGG R00355; MetaNetX MNXR96079.

Genes: 1116181.3.1725.peg, 1116181.3.4784.peg, 1116181.3.1685_25.peg, 1116181.3.4688_26.peg, 1116181.3.3862_23.peg, 1116181.3.1114_11.peg, 1116181.3.4422.peg, ECP03048165_RS24960, 1116181.3.1347.peg, 1116181.3.5170.peg, ECP03048165_RS08960, 1116181.3.2335_16.peg, 1116181.3.3623_15.peg